AGORA2 Salmonella enterica subsp enterica serovar Enteritidis str CDC 2010K 1543: Propanoate metabolism
Organism: Salmonella enterica subsp enterica serovar Enteritidis str CDC 2010K 1543
11 reactions and 17 genes.

1. S Propane 1 2 diol dehydratase (12PPDSDH), EC 4.2.1.28
   (S)-propane-1,2-diol => H2O + Propanal  (cytosol)
   Genes: SEEE1543_RS32475 or SEEE1543_RS32465 or SEEE1543_RS32470

2. Acetoacetyl Coenzyme A:Acetate Coa-Transferase (AACOAT), EC 6.2.1.16
   Acetoacetate + ATP + CoA => Acetoacetyl-CoA + AMP + Diphosphate  (cytosol)
   Genes: SEEE1543_RS36315 and unknown gene

3. 2-Oxobutanoate formate lyase (OBTFL), EC 2.3.1.54
   2-Oxobutanoate + CoA => Formate + Propanoyl-CoA  (cytosol)
   Genes: (SEEE1543_RS37970 or SEEE1543_RS45325 or SEEE1543_RS24585 or SEEE1543_RS38405) or SEEE1543_RS45325

4. 2-Methylcitrate Synthase (MCITS), EC 2.3.3.5
   H2O + Oxaloacetate + Propanoyl-CoA => 2-methylcitrate(3-) + CoA + H+  (cytosol)
   Genes: SEEE1543_RS28765

5. 2-methylcitrate dehydratase (MCITD), EC 4.2.1.79
   2-methylcitrate(3-) => (Z)-but-2-ene-1,2,3-tricarboxylate + H2O  (cytosol)
   Genes: SEEE1543_RS28770

6. 2-methylisocitrate dehydratase (MICITD), EC 4.2.1.99
   (Z)-but-2-ene-1,2,3-tricarboxylate + H2O => (2S,3R)-3-hydroxybutane-1,2,3-tricarboxylate  (cytosol)

7. methylisocitrate lyase (MCITL2), EC 4.1.3.30
   (2S,3R)-3-hydroxybutane-1,2,3-tricarboxylate <=> Pyruvate + Succinate  (cytosol)
   Genes: SEEE1543_RS28760

8. Phosphate acetyltransferase (PTA2), EC 2.3.1.8
   phosphate + Propanoyl-CoA => CoA + Propanoyl phosphate  (cytosol)
   Genes: SEEE1543_RS26660

9. Propionate kinase (PPAKr), EC 2.7.2.1
   ADP + Propanoyl phosphate <=> ATP + Propionate  (cytosol)
   Genes: (SEEE1543_RS45330 or SEEE1543_RS26665) or SEEE1543_RS45330 or SEEE1543_RS32390

10. Acetate Coenzyme A Ligase (ADP-Forming) (ACCOAL), EC 6.2.1.13
   ATP + CoA + Propionate => ADP + phosphate + Propanoyl-CoA  (cytosol)
   Genes: SEEE1543_RS41255 and SEEE1543_RS28775

11. Acetyl Coenzyme A Synthase (Propionate) (ACS2), EC 6.2.1.17
   ATP + CoA + Propionate => AMP + Propanoyl-CoA + Diphosphate  (cytosol)
   Genes: SEEE1543_RS28775

Genes: SEEE1543_RS32475, SEEE1543_RS32465, SEEE1543_RS32470, SEEE1543_RS36315, SEEE1543_RS41255, SEEE1543_RS28775, SEEE1543_RS28770, SEEE1543_RS28760, SEEE1543_RS28765, SEEE1543_RS37970, SEEE1543_RS45325, SEEE1543_RS24585, SEEE1543_RS38405, SEEE1543_RS45330, SEEE1543_RS26665, SEEE1543_RS32390, SEEE1543_RS26660